A KEGG organism pathway
Organism: Methylobacterium sp. NI91 (Prokaryotes > Bacteria > Alphaproteobacteria > Methylobacterium) (part 4 of 8)
Genes are placed on KEGG's reference pathway by orthology. The organism may not use every step.

## Reaction sequence 62 (genes listed for only part of it)
(3) 5-Amino-6-(5'-phosphoribosylamino)uracil <=> 5-Amino-6-(5'-phospho-D-ribitylamino)uracil. 5-Amino-6-(5'-phospho-D-ribitylamino)uracil + NADP+ <=> 5-Amino-6-(5'-phosphoribosylamino)uracil + NADPH + H+ (R03458, EC 1.1.1.193). Catalysed by diaminohydroxyphosphoribosylaminopyrimidine deaminase / 5-amino-6-(5-phosphoribosylamino)uracil reductase: ribD.
(4) 5-Amino-6-(5'-phospho-D-ribitylamino)uracil <=> 5-Amino-6-(1-D-ribitylamino)uracil. Reaction R07280. No gene is listed for this step.
(5) New starting compound: D-Ribulose 5-phosphate <=> L-3,4-Dihydroxybutan-2-one 4-phosphate. D-Ribulose 5-phosphate <=> L-3,4-Dihydroxybutan-2-one 4-phosphate + Formate (R07281, EC 4.1.99.12). Catalysed by 3,4-dihydroxy 2-butanone 4-phosphate synthase / GTP cyclohydrolase II: ribB.
(6) 5-Amino-6-(1-D-ribitylamino)uracil + L-3,4-Dihydroxybutan-2-one 4-phosphate <=> 6,7-Dimethyl-8-(D-ribityl)lumazine. 5-Amino-6-(1-D-ribitylamino)uracil + L-3,4-Dihydroxybutan-2-one 4-phosphate <=> 6,7-Dimethyl-8-(D-ribityl)lumazine + 2 H2O + Orthophosphate (R04457, EC 2.5.1.78). Catalysed by 6,7-dimethyl-8-ribityllumazine synthase: GU700_14590.
(7) 6,7-Dimethyl-8-(D-ribityl)lumazine <=> Riboflavin. 2 6,7-Dimethyl-8-(D-ribityl)lumazine <=> Riboflavin + 5-Amino-6-(1-D-ribitylamino)uracil (R00066, EC 2.5.1.9). Catalysed by riboflavin synthase: GU700_14615.
(8) Riboflavin <=> FMN. ATP + Riboflavin <=> ADP + FMN (R00549, EC 2.7.1.26). Catalysed by riboflavin kinase / FMN adenylyltransferase: GU700_02105.
(9) FMN <=> FAD. ATP + FMN <=> Diphosphate + FAD (R00161, EC 2.7.7.2). Catalysed by riboflavin kinase / FMN adenylyltransferase: GU700_02105.

## Reaction sequence 63
(1) ADP <=> dADP. dADP + Thioredoxin disulfide + H2O <=> Thioredoxin + ADP (R02017, EC 1.17.4.1). Catalysed by ribonucleoside-diphosphate reductase alpha chain: GU700_04905.
(2) dADP <=> dATP. ATP + dADP <=> ADP + dATP (R01137, EC 2.7.4.6). Catalysed by nucleoside-diphosphate kinase: GU700_08965.
(3) New starting compound: GDP <=> dGDP. dGDP + Thioredoxin disulfide + H2O <=> GDP + Thioredoxin (R02019, EC 1.17.4.1). Catalysed by ribonucleoside-diphosphate reductase alpha chain: GU700_04905.
(4) dGDP <=> dGTP. ATP + dGDP <=> ADP + dGTP (R01857, EC 2.7.4.6). Catalysed by nucleoside-diphosphate kinase: GU700_08965.
(5) New starting compound: CDP <=> dCDP. dCDP + Thioredoxin disulfide + H2O <=> Thioredoxin + CDP (R02024, EC 1.17.4.1). Catalysed by ribonucleoside-diphosphate reductase alpha chain: GU700_04905.
(6) dCDP <=> dCTP. ATP + dCDP <=> ADP + dCTP (R02326, EC 2.7.4.6). Catalysed by nucleoside-diphosphate kinase: GU700_08965.
(7) New starting compound: UDP <=> dUDP. dUDP + Thioredoxin disulfide + H2O <=> Thioredoxin + UDP (R02018, EC 1.17.4.1). Catalysed by ribonucleoside-diphosphate reductase alpha chain: GU700_04905.
(8) dUDP <=> dUTP. ATP + dUDP <=> ADP + dUTP (R02331, EC 2.7.4.6). Catalysed by nucleoside-diphosphate kinase: GU700_08965.

## Reaction sequence 64 (genes listed for only part of it)
(1) D-Glyceraldehyde 3-phosphate + Pyruvate <=> 1-Deoxy-D-xylulose 5-phosphate. Pyruvate + D-Glyceraldehyde 3-phosphate <=> 1-Deoxy-D-xylulose 5-phosphate + CO2 (R05636, EC 2.2.1.7). Catalysed by 1-deoxy-D-xylulose-5-phosphate synthase: GU700_08575, GU700_21310.
(2) 1-Deoxy-D-xylulose 5-phosphate <=> 2-C-Methyl-D-erythritol 4-phosphate. 2-C-Methyl-D-erythritol 4-phosphate + NADP+ <=> 1-Deoxy-D-xylulose 5-phosphate + NADPH + H+ (R05688, EC 1.1.1.267). Catalysed by 1-deoxy-D-xylulose-5-phosphate reductoisomerase: GU700_09320.
(3) 2-C-Methyl-D-erythritol 4-phosphate <=> 4-(Cytidine 5'-diphospho)-2-C-methyl-D-erythritol. 2-C-Methyl-D-erythritol 4-phosphate + CTP <=> 4-(Cytidine 5'-diphospho)-2-C-methyl-D-erythritol + Diphosphate (R05633, EC 2.7.7.60). Catalysed by 2-C-methyl-D-erythritol 4-phosphate cytidylyltransferase / 2-C-methyl-D-erythritol 2,4-cyclodiphosphate synthase: GU700_12855.
(4) 4-(Cytidine 5'-diphospho)-2-C-methyl-D-erythritol <=> 2-Phospho-4-(cytidine 5'-diphospho)-2-C-methyl-D-erythritol. 4-(Cytidine 5'-diphospho)-2-C-methyl-D-erythritol + ATP <=> 2-Phospho-4-(cytidine 5'-diphospho)-2-C-methyl-D-erythritol + ADP (R05634, EC 2.7.1.148). Catalysed by 4-diphosphocytidyl-2-C-methyl-D-erythritol kinase: GU700_14310.
(5) 2-Phospho-4-(cytidine 5'-diphospho)-2-C-methyl-D-erythritol <=> 2-C-Methyl-D-erythritol 2,4-cyclodiphosphate. 2-Phospho-4-(cytidine 5'-diphospho)-2-C-methyl-D-erythritol <=> 2-C-Methyl-D-erythritol 2,4-cyclodiphosphate + CMP (R05637, EC 4.6.1.12). Catalysed by 2-C-methyl-D-erythritol 4-phosphate cytidylyltransferase / 2-C-methyl-D-erythritol 2,4-cyclodiphosphate synthase: GU700_12855.
(6) 2-C-Methyl-D-erythritol 2,4-cyclodiphosphate <=> 1-Hydroxy-2-methyl-2-butenyl 4-diphosphate. 2-C-Methyl-D-erythritol 2,4-cyclodiphosphate + 2 Reduced ferredoxin <=> 1-Hydroxy-2-methyl-2-butenyl 4-diphosphate + H2O + 2 Oxidized ferredoxin (R08689, EC 1.17.7.1). Catalysed by (E)-4-hydroxy-3-methylbut-2-enyl-diphosphate synthase: ispG (GU700_07620). Alternatively: 1-Hydroxy-2-methyl-2-butenyl 4-diphosphate + H2O + Oxidized flavodoxin <=> 2-C-Methyl-D-erythritol 2,4-cyclodiphosphate + Reduced flavodoxin (R10859, EC 1.17.7.3). Catalysed by (E)-4-hydroxy-3-methylbut-2-enyl-diphosphate synthase: ispG.
(7) 1-Hydroxy-2-methyl-2-butenyl 4-diphosphate <=> Isopentenyl diphosphate. 1-Hydroxy-2-methyl-2-butenyl 4-diphosphate + 2 Reduced ferredoxin + 2 H+ <=> Isopentenyl diphosphate + 2 Oxidized ferredoxin + H2O (R05884, EC 1.17.7.4). Catalysed by 4-hydroxy-3-methylbut-2-en-1-yl diphosphate reductase: ispH (GU700_11730).
(8) Isopentenyl diphosphate <=> Dimethylallyl diphosphate. Reaction R01123. No gene is listed for this step.

## Reaction sequence 65 (genes listed for only part of it)
(1) D-Ribulose 1,5-bisphosphate <=> 2-Phosphoglycolate + 3-Phospho-D-glycerate. Reaction R03140. No gene is listed for this step.
(2) 2-Phosphoglycolate <=> Glycolate. 2-Phosphoglycolate + H2O <=> Glycolate + Orthophosphate (R01334, EC 3.1.3.18). Catalysed by phosphoglycolate phosphatase: GU700_01500, GU700_09145, gph (GU700_10390).
(3) Glycolate + Oxygen <=> Glyoxylate + Hydrogen peroxide (R00475, EC 1.1.3.15). Catalysed by glycolate dehydrogenase FAD-linked subunit: GU700_03930; glycolate dehydrogenase FAD-binding subunit: glcE (GU700_24015); glycolate dehydrogenase iron-sulfur subunit: GU700_14515.
(4) Hydrogen peroxide => Oxygen. 2 Hydrogen peroxide <=> Oxygen + 2 H2O (R00009, EC 1.11.1.6). Catalysed by catalase: GU700_01295, GU700_01545, GU700_14820, GU700_23235.
(5) From the product of step 3: Glyoxylate + L-Glutamate <=> 2-Oxoglutarate + Glycine. Glycine + 2-Oxoglutarate <=> Glyoxylate + L-Glutamate (R00372, EC 2.6.1.44). Catalysed by alanine-glyoxylate transaminase / serine-glyoxylate transaminase / serine-pyruvate transaminase: GU700_08110, GU700_20740.
* Alternative to step 5: Glyoxylate <=> Glycine. L-Alanine + Glyoxylate <=> Pyruvate + Glycine (R00369, EC 2.6.1.44). Catalysed by alanine-glyoxylate transaminase / serine-glyoxylate transaminase / serine-pyruvate transaminase: GU700_08110, GU700_20740.
(6) Glycine <=> L-Serine. Reaction R00945 (GU700_14635), as in step 1 of reaction sequence 9.
(7) L-Serine + Glyoxylate <=> Hydroxypyruvate + Glycine. Reaction R00588 (GU700_08110, GU700_20740), as in step 2 of reaction sequence 9.
(8) Hydroxypyruvate <=> D-Glycerate. Reaction R01388 (GU700_02110, GU700_08115), as in step 3 of reaction sequence 9.
(9) D-Glycerate <=> 3-Phospho-D-glycerate. Reaction R01514. No gene is listed for this step.
(10) From the product of step 7: Glycine <=> Ammonia. Reaction R01221 (gcvP, GU700_07350, lpdA, GU700_20125, gcvT, gcvH), as in step 4 of reaction sequence 31.

## Reaction sequence 66 (genes listed for only part of it)
(1) Malonyl-[acyl-carrier protein] <=> Malonyl-[acp] methyl ester. Reaction R09543. No gene is listed for this step.
(2) Malonyl-[acp] methyl ester <=> 3-Ketoglutaryl-[acp] methyl ester. Malonyl-[acp] methyl ester + Malonyl-[acyl-carrier protein] <=> 3-Ketoglutaryl-[acp] methyl ester + CO2 + Acyl-carrier protein (R10115, EC 2.3.1.179, 2.3.1.41). Catalysed by 3-oxoacyl-[acyl-carrier-protein] synthase I: fabB; 3-oxoacyl-[acyl-carrier-protein] synthase II: fabF, GU700_22855, GU700_22860.
(3) 3-Ketoglutaryl-[acp] methyl ester <=> 3-Hydroxyglutaryl-[acp] methyl ester. 3-Ketoglutaryl-[acp] methyl ester + NADPH + H+ <=> 3-Hydroxyglutaryl-[acp] methyl ester + NADP+ (R10116, EC 1.1.1.100). Catalysed by 3-oxoacyl-[acyl-carrier protein] reductase: GU700_01555, fabG, GU700_22850.
(4) 3-Hydroxyglutaryl-[acp] methyl ester <=> Enoylglutaryl-[acp] methyl ester. 3-Hydroxyglutaryl-[acp] methyl ester <=> Enoylglutaryl-[acp] methyl ester + H2O (R10117, EC 4.2.1.59). Catalysed by 3-hydroxyacyl-[acyl-carrier-protein] dehydratase: GU700_22865, fabZ.
(5) Enoylglutaryl-[acp] methyl ester <=> Glutaryl-[acp] methyl ester. Enoylglutaryl-[acp] methyl ester + NADPH + H+ <=> Glutaryl-[acp] methyl ester + NADP+ (R10118, EC 1.3.1.10). Catalysed by enoyl-[acyl-carrier protein] reductase I: fabI.
(6) Glutaryl-[acp] methyl ester <=> 3-Ketopimeloyl-[acp] methyl ester. Glutaryl-[acp] methyl ester + Malonyl-[acyl-carrier protein] <=> 3-Ketopimeloyl-[acp] methyl ester + CO2 + Acyl-carrier protein (R10119, EC 2.3.1.179, 2.3.1.41). Catalysed by 3-oxoacyl-[acyl-carrier-protein] synthase I: fabB; 3-oxoacyl-[acyl-carrier-protein] synthase II: fabF, GU700_22855, GU700_22860.
(7) 3-Ketopimeloyl-[acp] methyl ester <=> 3-Hydroxypimeloyl-[acp] methyl ester. 3-Ketopimeloyl-[acp] methyl ester + NADPH + H+ <=> 3-Hydroxypimeloyl-[acp] methyl ester + NADP+ (R10120, EC 1.1.1.100). Catalysed by 3-oxoacyl-[acyl-carrier protein] reductase: GU700_01555, fabG, GU700_22850.
(8) 3-Hydroxypimeloyl-[acp] methyl ester <=> Enoylpimeloyl-[acp] methyl ester. 3-Hydroxypimeloyl-[acp] methyl ester <=> Enoylpimeloyl-[acp] methyl ester + H2O (R10121, EC 4.2.1.59). Catalysed by 3-hydroxyacyl-[acyl-carrier-protein] dehydratase: GU700_22865, fabZ.
(9) Enoylpimeloyl-[acp] methyl ester <=> Pimeloyl-[acyl-carrier protein] methyl ester. Enoylpimeloyl-[acp] methyl ester + NADPH + H+ <=> Pimeloyl-[acyl-carrier protein] methyl ester + NADP+ (R10122, EC 1.3.1.10). Catalysed by enoyl-[acyl-carrier protein] reductase I: fabI.
(10) Pimeloyl-[acyl-carrier protein] methyl ester <=> Pimeloyl-[acyl-carrier protein]. Reaction R09725. No gene is listed for this step.

## Reaction sequence 67
(1) L-Glutamine <=> Carbamoyl phosphate. 2 ATP + L-Glutamine + HCO3- + H2O <=> 2 ADP + Orthophosphate + L-Glutamate + Carbamoyl phosphate (R00575, EC 6.3.5.5). Catalysed by carbamoyl-phosphate synthase large subunit: carB (GU700_04830); carbamoyl-phosphate synthase small subunit: carA (GU700_02590).
(2) Carbamoyl phosphate <=> N-Carbamoyl-L-aspartate. Carbamoyl phosphate + L-Aspartate <=> Orthophosphate + N-Carbamoyl-L-aspartate (R01397, EC 2.1.3.2). Catalysed by aspartate carbamoyltransferase catalytic subunit: GU700_15295.
(3) N-Carbamoyl-L-aspartate <=> (S)-Dihydroorotate. (S)-Dihydroorotate + H2O <=> N-Carbamoyl-L-aspartate (R01993, EC 3.5.2.3). Catalysed by dihydroorotase: GU700_15300, GU700_21280.
(4) (S)-Dihydroorotate <=> Orotate. (S)-Dihydroorotate + Quinone <=> Orotate + Hydroquinone (R01868, EC 1.3.5.2). Catalysed by dihydroorotate dehydrogenase: GU700_09395.
(5) Orotate + 5-Phospho-alpha-D-ribose 1-diphosphate <=> Orotidine 5'-phosphate. Orotidine 5'-phosphate + Diphosphate <=> Orotate + 5-Phospho-alpha-D-ribose 1-diphosphate (R01870, EC 2.4.2.10). Catalysed by orotate phosphoribosyltransferase: GU700_14750.
(6) Orotidine 5'-phosphate <=> UMP. Orotidine 5'-phosphate <=> UMP + CO2 (R00965, EC 4.1.1.23). Catalysed by orotidine-5'-phosphate decarboxylase: pyrF (GU700_06965).

## Reaction sequence 68
(1) UDP <=> dUDP. Reaction R02018 (GU700_04905), as in step 7 of reaction sequence 63.
(2) dUDP <=> dUTP. Reaction R02331 (GU700_08965), as in step 8 of reaction sequence 63.
(3) dUTP <=> dUMP. dUTP + H2O <=> dUMP + Diphosphate (R02100, EC 3.6.1.23). Catalysed by dUTP diphosphatase: GU700_06990.
(4) dUMP <=> dTMP. dUMP + 5,10-Methylenetetrahydrofolate <=> Dihydrofolate + dTMP (R02101, EC 2.1.1.45). Catalysed by thymidylate synthase: GU700_12075.
(5) dTMP <=> dTDP. ATP + dTMP <=> ADP + dTDP (R02094, EC 2.7.4.9). Catalysed by dTMP kinase: GU700_20690.
(6) dTDP <=> dTTP. ATP + dTDP <=> ADP + dTTP (R02093, EC 2.7.4.6). Catalysed by nucleoside-diphosphate kinase: GU700_08965.

## Reaction sequence 69 (genes listed for only part of it)
(1) Sulfur-carrier protein <=> Adenylyl-[sulfur-carrier protein]. Reaction R07459. No gene is listed for this step.
(2) Adenylyl-[sulfur-carrier protein] <=> Thiocarboxy-[sulfur-carrier protein]. Reaction R07461. No gene is listed for this step.
(3) New starting compound: Glycine <=> Iminoglycine. Glycine + Oxygen <=> Iminoglycine + Hydrogen peroxide (R07463, EC 1.4.3.19). Catalysed by glycine oxidase: thiO (GU700_02540).
(4) 1-Deoxy-D-xylulose 5-phosphate + Iminoglycine + Thiocarboxy-[sulfur-carrier protein] <=> 2-[(2R,5Z)-2-Carboxy-4-methylthiazol-5(2H)-ylidene]ethyl phosphate. 1-Deoxy-D-xylulose 5-phosphate + Iminoglycine + Thiocarboxy-[sulfur-carrier protein] <=> 2-[(2R,5Z)-2-Carboxy-4-methylthiazol-5(2H)-ylidene]ethyl phosphate + Sulfur-carrier protein + 2 H2O (R10247, EC 2.8.1.10). Catalysed by thiazole synthase: thiG (GU700_02530).
(5) 2-[(2R,5Z)-2-Carboxy-4-methylthiazol-5(2H)-ylidene]ethyl phosphate <=> 2-(2-Carboxy-4-methylthiazol-5-yl)ethyl phosphate. Reaction R09977. No gene is listed for this step.
(6) New starting compound: Aminoimidazole ribotide <=> 4-Amino-2-methyl-5-(phosphooxymethyl)pyrimidine. Aminoimidazole ribotide + S-Adenosyl-L-methionine <=> 4-Amino-2-methyl-5-(phosphooxymethyl)pyrimidine + 5'-Deoxyadenosine + L-Methionine + Formate + CO (R03472, EC 4.1.99.17). Catalysed by phosphomethylpyrimidine synthase: thiC (GU700_07555).
(7) 4-Amino-2-methyl-5-(phosphooxymethyl)pyrimidine <=> 4-Amino-5-hydroxymethyl-2-methylpyrimidine diphosphate. ATP + 4-Amino-2-methyl-5-(phosphooxymethyl)pyrimidine <=> ADP + 4-Amino-5-hydroxymethyl-2-methylpyrimidine diphosphate (R04509, EC 2.7.4.7). Catalysed by hydroxymethylpyrimidine/phosphomethylpyrimidine kinase: thiD (GU700_22395).
(8) 4-Amino-5-hydroxymethyl-2-methylpyrimidine diphosphate + 2-(2-Carboxy-4-methylthiazol-5-yl)ethyl phosphate <=> Thiamin monophosphate. 4-Amino-5-hydroxymethyl-2-methylpyrimidine diphosphate + 2-(2-Carboxy-4-methylthiazol-5-yl)ethyl phosphate <=> Thiamin monophosphate + Diphosphate + CO2 (R10712, EC 2.5.1.3). Catalysed by thiamine-phosphate pyrophosphorylase: GU700_02525, GU700_10760, thiE (GU700_22400).
(9) Thiamin monophosphate <=> Thiamin diphosphate. ATP + Thiamin monophosphate <=> ADP + Thiamin diphosphate (R00617, EC 2.7.4.16). Catalysed by thiamine-monophosphate kinase: thiL (GU700_14580).

## Reaction sequence 70 (genes listed for only part of it)
(1) Chorismate <=> 4-Hydroxybenzoate. Reaction R01302. No gene is listed for this step.
(2) 4-Hydroxybenzoate + all-trans-Polyprenyl diphosphate <=> 4-Hydroxy-3-polyprenylbenzoate. all-trans-Polyprenyl diphosphate + 4-Hydroxybenzoate <=> 4-Hydroxy-3-polyprenylbenzoate + Diphosphate (R05000, EC 2.5.1.39). Catalysed by 4-hydroxybenzoate polyprenyltransferase: GU700_03795.
(3) 4-Hydroxy-3-polyprenylbenzoate <=> 2-Polyprenylphenol. Reaction R04985. No gene is listed for this step.
(4) 2-Polyprenylphenol <=> 2-Polyprenyl-6-hydroxyphenol. Reaction R08768. No gene is listed for this step.
(5) 2-Polyprenyl-6-hydroxyphenol <=> 2-Polyprenyl-6-methoxyphenol. 2-Polyprenyl-6-hydroxyphenol + S-Adenosyl-L-methionine <=> 2-Polyprenyl-6-methoxyphenol + S-Adenosyl-L-homocysteine (R08769, EC 2.1.1.222). Catalysed by 2-polyprenyl-6-hydroxyphenyl methylase / 3-demethylubiquinone-9 3-methyltransferase: ubiG (GU700_04115).
(6) 2-Polyprenyl-6-methoxyphenol <=> 2-Methoxy-6-all-trans-polyprenyl-1,4-benzoquinol. 2-Polyprenyl-6-methoxyphenol + Oxygen <=> 2-Methoxy-6-all-trans-polyprenyl-1,4-benzoquinol + H2O (R12658, EC 1.14.13.-). Catalysed by 2-octaprenyl-6-methoxyphenol hydroxylase: GU700_09345, GU700_19240.
(7) 2-Methoxy-6-all-trans-polyprenyl-1,4-benzoquinol <=> 5-Methoxy-2-methyl-3-(all-trans-polyprenyl)benzene-1,4-diol. S-Adenosyl-L-methionine + 2-Methoxy-6-all-trans-polyprenyl-1,4-benzoquinol <=> S-Adenosyl-L-homocysteine + 5-Methoxy-2-methyl-3-(all-trans-polyprenyl)benzene-1,4-diol (R09737, EC 2.1.1.201). Catalysed by demethylmenaquinone methyltransferase / 2-methoxy-6-polyprenyl-1,4-benzoquinol methylase: ubiE (GU700_19385).
(8) 5-Methoxy-2-methyl-3-(all-trans-polyprenyl)benzene-1,4-diol <=> 3-Demethylubiquinol. Reaction R12067. No gene is listed for this step.
(9) 3-Demethylubiquinol <=> Ubiquinol. S-Adenosyl-L-methionine + 3-Demethylubiquinol <=> S-Adenosyl-L-homocysteine + Ubiquinol (R12657, EC 2.1.1.64). Catalysed by 2-polyprenyl-6-hydroxyphenyl methylase / 3-demethylubiquinone-9 3-methyltransferase: ubiG.

## Reaction sequence 71 (genes listed for only part of it)
(1) D-Erythrose 4-phosphate <=> 4-Phospho-D-erythronate. Reaction R01825. No gene is listed for this step.
(2) 4-Phospho-D-erythronate <=> 2-Oxo-3-hydroxy-4-phosphobutanoate. Reaction R04210. No gene is listed for this step.
(3) 2-Oxo-3-hydroxy-4-phosphobutanoate <=> O-Phospho-4-hydroxy-L-threonine. O-Phospho-4-hydroxy-L-threonine + 2-Oxoglutarate <=> 2-Oxo-3-hydroxy-4-phosphobutanoate + L-Glutamate (R05085, EC 2.6.1.52). Catalysed by phosphoserine aminotransferase: GU700_02830.
(4) O-Phospho-4-hydroxy-L-threonine <=> 2-Amino-3-oxo-4-phosphonooxybutyrate. O-Phospho-4-hydroxy-L-threonine + NAD+ <=> 2-Amino-3-oxo-4-phosphonooxybutyrate + NADH + H+ (R05681, EC 1.1.1.262). Catalysed by 4-hydroxythreonine-4-phosphate dehydrogenase: pdxA (GU700_17460).
(5) 2-Amino-3-oxo-4-phosphonooxybutyrate <=> 3-Amino-2-oxopropyl phosphate. 2-Amino-3-oxo-4-phosphonooxybutyrate <=> 3-Amino-2-oxopropyl phosphate + CO2 (R07406, EC 1.1.1.262). Catalysed by 4-hydroxythreonine-4-phosphate dehydrogenase: pdxA.
(6) 3-Amino-2-oxopropyl phosphate <=> Pyridoxine phosphate. 3-Amino-2-oxopropyl phosphate + 1-Deoxy-D-xylulose 5-phosphate <=> Pyridoxine phosphate + Orthophosphate + 2 H2O (R05838, EC 2.6.99.2). Catalysed by pyridoxine 5-phosphate synthase: GU700_10270.
(7) Pyridoxine phosphate <=> Pyridoxal phosphate. Pyridoxine phosphate + Oxygen <=> Hydrogen peroxide + Pyridoxal phosphate (R00278, EC 1.4.3.5). Catalysed by pyridoxamine 5'-phosphate oxidase: GU700_21050, pdxH (GU700_21245).

## Reaction sequence 72 (genes listed for only part of it)
(1) D-Glucose 1-phosphate <=> ADP-glucose. Reaction R00948. No gene is listed for this step.
(2) ADP-glucose <=> Amylose. Reaction R02421 (glgA), as in step 4 of reaction sequence 36.
(3) Amylose <=> Starch. Reaction R02110 (glgB), as in step 5 of reaction sequence 36.
(4) Starch <=> Maltodextrin. Starch + n H2O <=> (n+1) Maltodextrin (R11261, EC 3.2.1.68). Catalysed by isoamylase: glgX (GU700_07875), glgX (GU700_14455).
(5) Maltodextrin <=> 1-alpha-D-[(1->4)-alpha-D-Glucosyl](n-1)-alpha-D-glucopyranoside (R01824, EC 5.4.99.15). Catalysed by (1->4)-alpha-D-glucan 1-alpha-D-glucosylmutase: GU700_12350.
(6) 1-alpha-D-[(1->4)-alpha-D-Glucosyl](n-1)-alpha-D-glucopyranoside <=> alpha,alpha-Trehalose. 1-alpha-D-[(1->4)-alpha-D-Glucosyl](n-1)-alpha-D-glucopyranoside + H2O <=> alpha,alpha-Trehalose + Maltodextrin (R11256, EC 3.2.1.141). Catalysed by maltooligosyltrehalose trehalohydrolase: treZ (GU700_12345).

## Reaction sequence 73 (genes listed for only part of it)
(1) L-Valine <=> 3-Methyl-2-oxobutanoic acid. Reaction R01214 (GU700_11610, GU700_19265), as in step 5 of reaction sequence 4.
(2) 3-Methyl-2-oxobutanoic acid <=> 2-Dehydropantoate. 5,10-Methylenetetrahydrofolate + 3-Methyl-2-oxobutanoic acid + H2O <=> Tetrahydrofolate + 2-Dehydropantoate (R01226, EC 2.1.2.11). Catalysed by 3-methyl-2-oxobutanoate hydroxymethyltransferase: panB (GU700_08070).
(3) 2-Dehydropantoate <=> (R)-Pantoate. (R)-Pantoate + NADP+ <=> 2-Dehydropantoate + NADPH + H+ (R02472, EC 1.1.1.169). Catalysed by 2-dehydropantoate 2-reductase: GU700_09585, panE (GU700_13410).
(4) New starting compound: L-Aspartate <=> beta-Alanine. Reaction R00489. No gene is listed for this step.
(5) (R)-Pantoate + beta-Alanine <=> Pantothenate. ATP + (R)-Pantoate + beta-Alanine <=> AMP + Diphosphate + Pantothenate (R02473, EC 6.3.2.1). Catalysed by pantoate--beta-alanine ligase: GU700_10115.

## Reaction sequence 74
(1) Chorismate <=> Prephenate (R01715, EC 5.4.99.5). Catalysed by chorismate mutase: GU700_02795.
(2) Prephenate <=> Phenylpyruvate. Prephenate <=> Phenylpyruvate + H2O + CO2 (R01373, EC 4.2.1.51). Catalysed by prephenate dehydratase: GU700_01770.
(3) Phenylpyruvate <=> L-Phenylalanine. L-Phenylalanine + 2-Oxoglutarate <=> Phenylpyruvate + L-Glutamate (R00694, EC 2.6.1.1, 2.6.1.9). Catalysed by aspartate aminotransferase: GU700_09250; histidinol-phosphate aminotransferase: GU700_07640.

## Reaction sequence 75 (genes listed for only part of it)
(1) L-Glutamate <=> 4-Aminobutanoate. Reaction R00261. No gene is listed for this step.
(2) 4-Aminobutanoate <=> Succinate semialdehyde. 4-Aminobutanoate + Pyruvate <=> Succinate semialdehyde + L-Alanine (R10178, EC 2.6.1.96). Catalysed by 4-aminobutyrate---pyruvate transaminase: GU700_13310.
(3) Succinate semialdehyde <=> Succinate. Succinate semialdehyde + NAD+ + H2O <=> Succinate + NADH + H+ (R00713, EC 1.2.1.16). Catalysed by succinate-semialdehyde dehydrogenase / glutarate-semialdehyde dehydrogenase: GU700_20770. Alternatively: Succinate semialdehyde + NADP+ + H2O <=> Succinate + NADPH + H+ (R00714, EC 1.2.1.16, 1.2.1.79). Catalysed by succinate-semialdehyde dehydrogenase / glutarate-semialdehyde dehydrogenase: GU700_20770.

## Reaction sequence 76
(1) Dimethylallyl diphosphate + Isopentenyl diphosphate <=> Geranyl diphosphate. Dimethylallyl diphosphate + Isopentenyl diphosphate <=> Diphosphate + Geranyl diphosphate (R01658, EC 2.5.1.1). Catalysed by farnesyl diphosphate synthase: GU700_11400; geranylgeranyl diphosphate synthase, type II: GU700_12430.
(2) Geranyl diphosphate + Isopentenyl diphosphate <=> trans,trans-Farnesyl diphosphate. Geranyl diphosphate + Isopentenyl diphosphate <=> Diphosphate + trans,trans-Farnesyl diphosphate (R02003, EC 2.5.1.10). Catalysed by farnesyl diphosphate synthase: GU700_11400; geranylgeranyl diphosphate synthase, type II: GU700_12430.
(3) trans,trans-Farnesyl diphosphate + Isopentenyl diphosphate <=> Geranylgeranyl diphosphate. trans,trans-Farnesyl diphosphate + Isopentenyl diphosphate <=> Diphosphate + Geranylgeranyl diphosphate (R02061, EC 2.5.1.29). Catalysed by geranylgeranyl diphosphate synthase, type II: GU700_12430.

## Reaction sequence 77 (genes listed for only part of it)
(1) D-Ribulose 5-phosphate <=> D-Arabinose 5-phosphate. D-Arabinose 5-phosphate <=> D-Ribulose 5-phosphate (R01530, EC 5.3.1.13). Catalysed by arabinose-5-phosphate isomerase: GU700_17400.
(2) D-Arabinose 5-phosphate <=> 3-Deoxy-D-manno-octulosonate 8-phosphate. 3-Deoxy-D-manno-octulosonate 8-phosphate + Orthophosphate <=> Phosphoenolpyruvate + D-Arabinose 5-phosphate + H2O (R03254, EC 2.5.1.55). Catalysed by 2-dehydro-3-deoxyphosphooctonate aldolase (KDO 8-P synthase): kdsA (GU700_12710).
(3) 3-Deoxy-D-manno-octulosonate 8-phosphate <=> 3-Deoxy-D-manno-octulosonate. Reaction R03350. No gene is listed for this step.
(4) 3-Deoxy-D-manno-octulosonate <=> CMP-3-deoxy-D-manno-octulosonate. CTP + 3-Deoxy-D-manno-octulosonate <=> Diphosphate + CMP-3-deoxy-D-manno-octulosonate (R03351, EC 2.7.7.38). Catalysed by 3-deoxy-manno-octulosonate cytidylyltransferase (CMP-KDO synthetase): GU700_01775.

## Reaction sequence 78 (genes listed for only part of it)
(1) Pyruvate <=> (R)-2-Methylmalate. Reaction R07399. No gene is listed for this step.
(2) (R)-2-Methylmalate <=> 2-Methylmaleate. (R)-2-Methylmalate <=> 2-Methylmaleate + H2O (R03896, EC 4.2.1.35). Catalysed by 3-isopropylmalate/(R)-2-methylmalate dehydratase large subunit: leuC; 3-isopropylmalate/(R)-2-methylmalate dehydratase small subunit: leuD.
(3) 2-Methylmaleate <=> D-erythro-3-Methylmalate. 2-Methylmaleate + H2O <=> D-erythro-3-Methylmalate (R03898, EC 4.2.1.35). Catalysed by 3-isopropylmalate/(R)-2-methylmalate dehydratase large subunit: leuC; 3-isopropylmalate/(R)-2-methylmalate dehydratase small subunit: leuD.
(4) D-erythro-3-Methylmalate <=> 2-Oxobutanoate. 2-Oxobutanoate + CO2 + NADH + H+ <=> D-erythro-3-Methylmalate + NAD+ (R00994, EC 1.1.1.85). Catalysed by 3-isopropylmalate dehydrogenase: leuB.

## Reaction sequence 79 (genes listed for only part of it)
(1) D-Glyceraldehyde 3-phosphate <=> (5-Formylfuran-3-yl)methyl phosphate. (5-Formylfuran-3-yl)methyl phosphate + Orthophosphate + 2 H2O <=> 2 D-Glyceraldehyde 3-phosphate (R10935, EC 4.2.3.153). Catalysed by (5-formylfuran-3-yl)methyl phosphate synthase: GU700_08355.
(2) (5-Formylfuran-3-yl)methyl phosphate <=> [5-(Aminomethyl)furan-3-yl]methyl phosphate. Reaction R11038. No gene is listed for this step.
(3) [5-(Aminomethyl)furan-3-yl]methyl phosphate <=> [5-(Aminomethyl)furan-3-yl]methyl diphosphate. [5-(Aminomethyl)furan-3-yl]methyl phosphate + ATP <=> [5-(Aminomethyl)furan-3-yl]methyl diphosphate + ADP (R11039, EC 2.7.4.31). Catalysed by 5-(aminomethyl)-3-furanmethanol phosphate kinase: GU700_08350.
(4) New starting compound: L-Tyrosine <=> Tyramine. Reaction R00736. No gene is listed for this step.
(5) Tyramine <=> gamma-Glutamyltyramine. Reaction R10902. No gene is listed for this step.
(6) [5-(Aminomethyl)furan-3-yl]methyl diphosphate + gamma-Glutamyltyramine <=> (4-{4-[2-(gamma-L-Glutamylamino)ethyl]phenoxymethyl}furan-2-yl)methanamine. [5-(Aminomethyl)furan-3-yl]methyl diphosphate + gamma-Glutamyltyramine <=> (4-{4-[2-(gamma-L-Glutamylamino)ethyl]phenoxymethyl}furan-2-yl)methanamine + Diphosphate (R11040, EC 2.5.1.131). Catalysed by (4-(4-[2-(gamma-L-glutamylamino)ethyl]phenoxymethyl)furan-2-yl)methanamine synthase: GU700_08315.

## Reaction sequence 80 (genes listed for only part of it)
(1) 5-(2-Hydroxyethyl)-4-methylthiazole <=> 4-Methyl-5-(2-phosphooxyethyl)thiazole. Reaction R04448. No gene is listed for this step.
(2) New starting compound: 4-Amino-5-hydroxymethyl-2-methylpyrimidine <=> 4-Amino-2-methyl-5-(phosphooxymethyl)pyrimidine. ATP + 4-Amino-5-hydroxymethyl-2-methylpyrimidine <=> ADP + 4-Amino-2-methyl-5-(phosphooxymethyl)pyrimidine (R03471, EC 2.7.1.49). Catalysed by hydroxymethylpyrimidine/phosphomethylpyrimidine kinase: thiD.
(3) 4-Amino-2-methyl-5-(phosphooxymethyl)pyrimidine <=> 4-Amino-5-hydroxymethyl-2-methylpyrimidine diphosphate. Reaction R04509 (thiD), as in step 7 of reaction sequence 69.
(4) 4-Amino-5-hydroxymethyl-2-methylpyrimidine diphosphate + 4-Methyl-5-(2-phosphooxyethyl)thiazole <=> Thiamin monophosphate. 4-Amino-5-hydroxymethyl-2-methylpyrimidine diphosphate + 4-Methyl-5-(2-phosphooxyethyl)thiazole <=> Diphosphate + Thiamin monophosphate (R03223, EC 2.5.1.3). Catalysed by thiamine-phosphate pyrophosphorylase: GU700_02525, GU700_10760, thiE.

## Reaction sequence 81 (genes listed for only part of it)
(1) D-Glucose 1-phosphate <=> CDP-glucose. CTP + D-Glucose 1-phosphate <=> Diphosphate + CDP-glucose (R00956, EC 2.7.7.33). Catalysed by glucose-1-phosphate cytidylyltransferase: rfbF (GU700_03540).
(2) CDP-glucose <=> CDP-4-dehydro-6-deoxy-D-glucose. CDP-glucose <=> CDP-4-dehydro-6-deoxy-D-glucose + H2O (R02426, EC 4.2.1.45). Catalysed by CDP-glucose 4,6-dehydratase: rfbG (GU700_03545).
(3) CDP-4-dehydro-6-deoxy-D-glucose <=> CDP-4-dehydro-3,6-dideoxy-D-glucose. Reaction R03391 or R03392. No gene is listed for this step.
(4) CDP-4-dehydro-3,6-dideoxy-D-glucose <=> CDP-3,6-dideoxy-D-glucose. Reaction R04265. No gene is listed for this step.
(5) CDP-3,6-dideoxy-D-glucose <=> CDP-3,6-dideoxy-D-mannose (R04266, EC 5.1.3.10). Catalysed by CDP-paratose 2-epimerase: GU700_05475.

## Reaction sequence 82 (genes listed for only part of it)
(1) 1,6-Anhydro-N-acetyl-beta-muramate <=> N-Acetylmuramic acid 6-phosphate. ATP + 1,6-Anhydro-N-acetyl-beta-muramate + H2O <=> ADP + N-Acetylmuramic acid 6-phosphate (R12755, EC 2.7.1.170). Catalysed by anhydro-N-acetylmuramic acid kinase: GU700_13675.
(2) N-Acetylmuramic acid 6-phosphate <=> N-Acetylmuramate. Reaction R11785. No gene is listed for this step.
(3) N-Acetylmuramate <=> N-Acetylmuramic acid alpha-1-phosphate. N-Acetylmuramate + ATP <=> N-Acetylmuramic acid alpha-1-phosphate + ADP (R11024, EC 2.7.1.221). Catalysed by N-acetylmuramate 1-kinase: tsaE (GU700_22190).
(4) N-Acetylmuramic acid alpha-1-phosphate <=> UDP-N-acetylmuramate. N-Acetylmuramic acid alpha-1-phosphate + UTP <=> UDP-N-acetylmuramate + Diphosphate (R11025, EC 2.7.7.99). Catalysed by N-acetyl-alpha-D-muramate 1-phosphate uridylyltransferase: GU700_22185.

## Reaction sequence 83 (genes listed for only part of it)
(1) L-Methionine <=> S-Adenosyl-L-methionine. Orthophosphate + Diphosphate + S-Adenosyl-L-methionine <=> ATP + L-Methionine + H2O (R00177, EC 2.5.1.6). Catalysed by S-adenosylmethionine synthetase: GU700_15265.
(2) S-Adenosyl-L-methionine <=> S-Adenosyl-L-homocysteine. Reaction R04858. No gene is listed for this step.
(3) S-Adenosyl-L-homocysteine <=> L-Homocysteine. S-Adenosyl-L-homocysteine + H2O <=> Adenosine + L-Homocysteine (R00192, EC 3.13.2.1). Catalysed by adenosylhomocysteinase: GU700_22200.
(4) L-Serine + L-Homocysteine <=> L-Cystathionine. Reaction R01290. No gene is listed for this step.

## Reaction sequence 84 (genes listed for only part of it)
(1) D-Galactose <=> alpha-D-Galactose (R10619, EC 5.1.3.3). Catalysed by aldose 1-epimerase: GU700_13145.
(2) alpha-D-Galactose <=> alpha-D-Galactose 1-phosphate. Reaction R01092. No gene is listed for this step.
(3) alpha-D-Galactose 1-phosphate + UDP-glucose <=> UDP-alpha-D-galactose + D-Glucose 1-phosphate. Reaction R00955. No gene is listed for this step.
(4) UDP-alpha-D-galactose <=> UDP-glucose. UDP-glucose <=> UDP-alpha-D-galactose (R00291, EC 5.1.3.2). Catalysed by UDP-glucose 4-epimerase: galE (GU700_15105).

## Reaction sequence 85
(1) Starch <=> D-Glucose 1-phosphate. Starch + Orthophosphate <=> Amylose + D-Glucose 1-phosphate (R02111, EC 2.4.1.1). Catalysed by glycogen phosphorylase: glgP (GU700_09040); 4-alpha-glucanotransferase: GU700_12350.
(2) D-Glucose 1-phosphate <=> D-Glucose 6-phosphate (R08639, EC 5.4.2.2). Catalysed by phosphoglucomutase: GU700_13215; phosphomannomutase / phosphoglucomutase: GU700_20340.

## Reaction sequence 86 (genes listed for only part of it)
(1) S,S-Dimethyl-beta-propiothetin <=> 3-(Methylthio)propanoate. Reaction R10333. No gene is listed for this step.
(2) 3-(Methylthio)propanoate <=> 3-(Methylthio)propanoyl-CoA. ATP + 3-(Methylthio)propanoate + CoA <=> AMP + Diphosphate + 3-(Methylthio)propanoyl-CoA (R10820, EC 6.2.1.44). Catalysed by 3-(methylthio)propionyl---CoA ligase: GU700_20575.
(3) 3-(Methylthio)propanoyl-CoA <=> 3-(Methylthio)acryloyl-CoA. 3-(Methylthio)propanoyl-CoA + Acceptor <=> 3-(Methylthio)acryloyl-CoA + Reduced acceptor (R11130, EC 1.3.99.41). Catalysed by 3-(methylsulfanyl)propanoyl-CoA dehydrogenase: GU700_14985, GU700_20240.
(4) 3-(Methylthio)acryloyl-CoA <=> Methanethiol + Acetaldehyde. Reaction R10936. No gene is listed for this step.

## Further reactions
* trans-Hexadec-2-enoyl-CoA <=> (S)-3-Hydroxyhexadecanoyl-CoA. (S)-3-Hydroxyhexadecanoyl-CoA <=> trans-Hexadec-2-enoyl-CoA + H2O (R04738, EC 4.2.1.17). Catalysed by 3-hydroxyacyl-CoA dehydrogenase / enoyl-CoA hydratase / 3-hydroxybutyryl-CoA epimerase: GU700_14965.
* (S)-3-Hydroxyhexadecanoyl-CoA <=> 3-Oxopalmitoyl-CoA. (S)-3-Hydroxyhexadecanoyl-CoA + NAD+ <=> 3-Oxopalmitoyl-CoA + NADH + H+ (R04737, EC 1.1.1.35). Catalysed by 3-hydroxyacyl-CoA dehydrogenase / enoyl-CoA hydratase / 3-hydroxybutyryl-CoA epimerase: GU700_14965.
* trans-Tetradec-2-enoyl-CoA <=> (S)-3-Hydroxytetradecanoyl-CoA. (S)-3-Hydroxytetradecanoyl-CoA <=> trans-Tetradec-2-enoyl-CoA + H2O (R04740, EC 4.2.1.17). Catalysed by 3-hydroxyacyl-CoA dehydrogenase / enoyl-CoA hydratase / 3-hydroxybutyryl-CoA epimerase: GU700_14965.
* (S)-3-Hydroxytetradecanoyl-CoA <=> 3-Oxotetradecanoyl-CoA. (S)-3-Hydroxytetradecanoyl-CoA + NAD+ <=> 3-Oxotetradecanoyl-CoA + NADH (R04739, EC 1.1.1.35). Catalysed by 3-hydroxyacyl-CoA dehydrogenase / enoyl-CoA hydratase / 3-hydroxybutyryl-CoA epimerase: GU700_14965.
* 2-trans-Dodecenoyl-CoA <=> (S)-3-Hydroxydodecanoyl-CoA. (S)-3-Hydroxydodecanoyl-CoA <=> 2-trans-Dodecenoyl-CoA + H2O (R04170, EC 4.2.1.17). Catalysed by 3-hydroxyacyl-CoA dehydrogenase / enoyl-CoA hydratase / 3-hydroxybutyryl-CoA epimerase: GU700_14965.
* (S)-3-Hydroxydodecanoyl-CoA <=> 3-Oxododecanoyl-CoA. (S)-3-Hydroxydodecanoyl-CoA + NAD+ <=> 3-Oxododecanoyl-CoA + NADH + H+ (R04741, EC 1.1.1.35). Catalysed by 3-hydroxyacyl-CoA dehydrogenase / enoyl-CoA hydratase / 3-hydroxybutyryl-CoA epimerase: GU700_14965.
* trans-Dec-2-enoyl-CoA <=> (S)-Hydroxydecanoyl-CoA. (S)-Hydroxydecanoyl-CoA <=> trans-Dec-2-enoyl-CoA + H2O (R04744, EC 4.2.1.17). Catalysed by 3-hydroxyacyl-CoA dehydrogenase / enoyl-CoA hydratase / 3-hydroxybutyryl-CoA epimerase: GU700_14965.
* trans-Oct-2-enoyl-CoA <=> (S)-3-Hydroxyoctanoyl-CoA. (S)-3-Hydroxyoctanoyl-CoA <=> trans-Oct-2-enoyl-CoA + H2O (R04746, EC 4.2.1.17). Catalysed by 3-hydroxyacyl-CoA dehydrogenase / enoyl-CoA hydratase / 3-hydroxybutyryl-CoA epimerase: GU700_14965.
* (S)-3-Hydroxyoctanoyl-CoA <=> 3-Oxooctanoyl-CoA. (S)-3-Hydroxyoctanoyl-CoA + NAD+ <=> 3-Oxooctanoyl-CoA + NADH + H+ (R04745, EC 1.1.1.35). Catalysed by 3-hydroxyacyl-CoA dehydrogenase / enoyl-CoA hydratase / 3-hydroxybutyryl-CoA epimerase: GU700_14965.

This pathway is Metabolic pathways - Methylobacterium sp. NI91.
KEGG pathway meni01100
